Pathway: C5-Branched dibasic acid metabolism - Staphylococcus aureus subsp. aureus 11819-97 (CA-MRSA)
KEGG pathway suz00660
Organism: Staphylococcus aureus subsp. aureus 11819-97 (CA-MRSA) (Prokaryotes > Bacteria > Bacilli > Staphylococcus)
Derived from the reference map by orthology, which does not show that the pathway is active here.
Class: Metabolism > Carbohydrate metabolism

[Isoleucine biosynthesis, pyruvate => 2-oxobutanoate (module M00535, partly present)]
1) Pyruvate => (R)-2-Methylmalate. Reaction R07399. No gene is listed for this step.
2) (R)-2-Methylmalate <=> 2-Methylmaleate. (R)-2-Methylmalate <=> 2-Methylmaleate + H2O (R03896, EC 4.2.1.35). Catalysed by 3-isopropylmalate/(R)-2-methylmalate dehydratase large subunit: leuC (MS7_2071); 3-isopropylmalate/(R)-2-methylmalate dehydratase small subunit: leuD (MS7_2072).
3) 2-Methylmaleate <=> D-erythro-3-Methylmalate. 2-Methylmaleate + H2O <=> D-erythro-3-Methylmalate (R03898, EC 4.2.1.35). Catalysed by 3-isopropylmalate/(R)-2-methylmalate dehydratase large subunit: leuC; 3-isopropylmalate/(R)-2-methylmalate dehydratase small subunit: leuD.
4) D-erythro-3-Methylmalate <=> 2-Oxobutanoate. 2-Oxobutanoate + CO2 + NADH + H+ <=> D-erythro-3-Methylmalate + NAD+ (R00994, EC 1.1.1.85). Catalysed by 3-isopropylmalate dehydrogenase: leuB (MS7_2070).

[Further reactions]
- Pyruvate => (S)-2-Acetolactate. (S)-2-Acetolactate + CO2 <=> 2 Pyruvate (R00226, EC 2.2.1.6). Catalysed by acetolactate synthase I/II/III large subunit: ilvB (MS7_2066), alsS (MS7_2235); acetolactate synthase I/III small subunit: MS7_2067.
- (S)-2-Acetolactate => (R)-Acetoin. (S)-2-Acetolactate <=> (R)-Acetoin + CO2 (R02948, EC 4.1.1.5). Catalysed by acetolactate decarboxylase: MS7_2234, MS7_2606.
- Itaconate <=> Itaconyl-CoA. ATP + Itaconate + CoA <=> ADP + Orthophosphate + Itaconyl-CoA (R02404, EC 6.2.1.5). Catalysed by succinyl-CoA synthetase alpha subunit: sucD (MS7_1204); succinyl-CoA synthetase beta subunit: sucC (MS7_1203).
